AGORA2 Escherichia coli PA9: Cholesterol metabolism
Organism: Escherichia coli PA9
4 reactions and 3 genes.

1. Dimethylallyltranstransferase, EC 2.5.1.1
   Dimethylallyl diphosphate + Isopentenyl diphosphate -> Geranyl diphosphate + Diphosphate  (cytosol)
   Genes: ECPA9_RS22255 and ECPA9_RS05940 and unknown genes

2. Geranyltranstransferase, EC 2.5.1.10
   Geranyl diphosphate + Isopentenyl diphosphate -> Farnesyl diphosphate + Diphosphate  (cytosol)
   Genes: unknown gene and ECPA9_RS05940 and unknown gene and ECPA9_RS22255

3. Farnesyltranstransferase, EC 2.5.1.29
   Farnesyl diphosphate + Isopentenyl diphosphate -> 2-trans,6-trans,10-trans-geranylgeranyl diphosphate(3-) + Diphosphate  (cytosol)
   Genes: ECPA9_RS05940

4. Farnesyltranstransferase (Trans, Trans, Cis-Geranylgeranyl Diphosphate-Generating), EC 2.5.1.-
   Farnesyl diphosphate + Isopentenyl diphosphate -> Diphosphate + trans,trans,cis-Geranylgeranyl diphosphate  (cytosol)
   Genes: ECPA9_RS23630

Genes: ECPA9_RS22255, ECPA9_RS05940, ECPA9_RS23630